One subsystem of Oscillatoria-nigro-viridis (paromita98/RECONSTRUCTION-OF-GENOME-SCALE-METABOLIC-MODEL), a genome-scale metabolic model of an organism or community that the file does not name: 6 reactions and 2 genes.

1. L-Tryptophan:2-oxoglutarate aminotransferase, EC 2.6.1.1, 2.6.1.57, 2.6.1.27
   2-Oxoglutarate + L-Tryptophan ⇌ L-Glutamate + Indolepyruvate  (cytosol)
   Genes: NC_019729_1_1965536_1966696

2. L-Phenylalanine:2-oxoglutarate aminotransferase, EC 2.6.1.1, 2.6.1.57, 2.6.1.27
   2-Oxoglutarate + L-Phenylalanine ⇌ L-Glutamate + Phenylpyruvate  (cytosol)
   Genes: NC_019729_1_1965536_1966696 or NC_019729_1_4043590_4044735

3. 5-Hydroxy-L-tryptophan:2-oxoglutarate aminotransferase, EC 2.6.1.1, 2.6.1.57, 2.6.1.27
   2-Oxoglutarate + 5-Hydroxy-L-tryptophan ⇌ L-Glutamate + 5-Hydroxyindolepyruvate  (cytosol)
   Genes: NC_019729_1_1965536_1966696

4. L-arogenate hydro-lyase (decarboxylating; L-phenylalanine-forming), EC 4.2.1.51
   H+ + Pretyrosine → H2O + CO2 + L-Phenylalanine  (cytosol)

5. Chorismate pyruvatemutase, EC 5.4.99.5
   Chorismate → Prephenate  (cytosol)

6. prephenate hydro-lyase (decarboxylating; phenylpyruvate-forming), EC 4.2.1.51
   H+ + Prephenate → H2O + CO2 + Phenylpyruvate  (cytosol)

Genes: NC_019729_1_1965536_1966696, NC_019729_1_4043590_4044735

Subsystem: L-phenylalanine biosynthesis I